Reactions with no subsystem in Komagataella phaffii GS115 (part 70 of 115)
Subsystem of modelPP_PH20 (edkerk/pcSecYeastSpecies), a genome-scale metabolic model of Komagataella phaffii GS115. It holds 18090 reactions and 849 genes.

14286. PAS chr4 0111 M9 ERAD misfold sec Kar2p complex
   14 ATP + 14 H2O + PAS_chr4_0111_M9 -> 14 ADP + 14 Phosphate + 14 H+ + PAS_chr4_0111_M9_misf  (endoplasmic reticulum)

14287. PAS chr4 0111 M9 ERAD2B
   PAS_chr4_0111_M9_misf -> PAS_chr4_0111_M9_misf_G1  (endoplasmic reticulum)

14288. PAS_chr4_0111_M9_ER demanosylation_s_ERAD3A_sec_Mns1p_complex
   2 H2O + PAS_chr4_0111_M9_misf_G1 -> 2 D-Mannose + PAS_chr4_0111_M9_misf_G2  (endoplasmic reticulum)

14289. PAS_chr4_0111_M9_ERNG_FL_NG_Htm1p_Pdi1P complex ER demanosylation
   2 H2O + PAS_chr4_0111_M9_misf_G2 -> 2 D-Mannose + PAS_chr4_0111_M9_misf_G3  (endoplasmic reticulum)

14290. PAS chr4 0111 M9 GPImisfoldII
   PAS_chr4_0111_M9_misf_G3 -> PAS_chr4_0111_M9_misf_G4  (endoplasmic reticulum)

14291. PAS chr4 0111 M9 sec Ubc6p Ubc7p Hrd1p Hrd3p Der1p complex
   PAS_chr4_0111_M9_misf_G4 -> PAS_chr4_0111_M9_misf_G5  (endoplasmic reticulum)

14292. PAS chr4 0111 M9 ERADM2 sec Ubc6p Ubc7p Doa10p complex
   PAS_chr4_0111_M9_misf_G4 -> PAS_chr4_0111_M9_misf_G5  (endoplasmic reticulum)

14293. PAS chr4 0111 M9 cycle accumulation
   PAS_chr4_0111_M9_misf -> PAS_chr4_0111_M9_misf2  (endoplasmic reticulum)

14294. PAS chr4 0111 M9 cycle accumulation sec acc kar2p complex
   140 ATP + 140 H2O + PAS_chr4_0111_M9_misf2 -> 140 ADP + 140 Phosphate + 140 H+ + PAS_chr4_0111_M9_misfolding_acc  (endoplasmic reticulum)

14295. PAS_chr4_0112 folding into c
   PAS_chr4_0112_peptide -> PAS_chr4_0112_folding  (cytoplasm)

14296. PAS_chr4_0112 Misfolding
   PAS_chr4_0112_folding -> PAS_chr4_0112_misfolding  (cytoplasm)

14297. PAS_chr4_0112 Misfolding
   PAS_chr4_0112_misfolding -> PAS_chr4_0112_subunit  (cytoplasm)

14298. r_PAS_chr4_0112_subunit_degradation
   483 H2O + 483 ATP + PAS_chr4_0112_subunit -> 483 H+ + 483 Phosphate + 13 L-Glutamine + 23 L-Glutamate + 483 ADP + 13 L-Methionine + 30 L-Serine + 28 L-Alanine + 23 L-Aspartate + 23 Glycine + 19 L-Asparagine + 19 L-Arginine + 2 L-Tryptophan + 15 L-Phenylalanine + 21 L-Lysine + 10 L-Tyrosine + 21 L-Threonine + 7 L-Cysteine + 32 L-Leucine + 13 L-Histidine + 26 L-Valine + 16 L-Proline + 19 L-Isoleucine  (cytoplasm)

14299. PAS_chr4_0137 folding into c
   PAS_chr4_0137_peptide -> PAS_chr4_0137_folding  (cytoplasm)

14300. PAS_chr4_0137 Misfolding
   PAS_chr4_0137_folding -> PAS_chr4_0137_misfolding  (cytoplasm)

14301. PAS_chr4_0137 Misfolding
   PAS_chr4_0137_misfolding -> PAS_chr4_0137_subunit  (cytoplasm)

14302. r_PAS_chr4_0137_subunit_degradation
   955 H2O + 955 ATP + PAS_chr4_0137_subunit -> 955 H+ + 955 Phosphate + 21 L-Glutamine + 51 L-Glutamate + 955 ADP + 9 L-Methionine + 56 L-Serine + 39 L-Alanine + 53 L-Aspartate + 31 Glycine + 38 L-Asparagine + 23 L-Arginine + 7 L-Tryptophan + 33 L-Phenylalanine + 56 L-Lysine + 35 L-Tyrosine + 39 L-Threonine + 7 L-Cysteine + 81 L-Leucine + 21 L-Histidine + 55 L-Valine + 36 L-Proline + 45 L-Isoleucine  (cytoplasm)

14303. PAS_chr4_0147 folding into c
   PAS_chr4_0147_peptide -> PAS_chr4_0147_folding  (cytoplasm)

14304. PAS_chr4_0147 Misfolding
   PAS_chr4_0147_folding -> PAS_chr4_0147_misfolding  (cytoplasm)

14305. PAS_chr4_0147 Misfolding
   PAS_chr4_0147_misfolding -> PAS_chr4_0147_subunit  (cytoplasm)

14306. r_PAS_chr4_0147_subunit_degradation
   600 H2O + 600 ATP + PAS_chr4_0147_subunit -> 600 H+ + 600 Phosphate + 19 L-Glutamine + 24 L-Glutamate + 600 ADP + 6 L-Methionine + 38 L-Serine + 28 L-Alanine + 31 L-Aspartate + 29 Glycine + 20 L-Asparagine + 17 L-Arginine + 5 L-Tryptophan + 28 L-Phenylalanine + 30 L-Lysine + 18 L-Tyrosine + 25 L-Threonine + 5 L-Cysteine + 42 L-Leucine + 8 L-Histidine + 29 L-Valine + 28 L-Proline + 33 L-Isoleucine  (cytoplasm)

14307. PAS_chr4_0149 signal peptide recognition
   PAS_chr4_0149_peptide -> PAS_chr4_0149_translocate_1  (cytoplasm)

14308. PAS_chr4_0149 signal peptide recognition
   PAS_chr4_0149_translocate_1 -> PAS_chr4_0149_translocate_2  (cytoplasm)

14309. Biding of PAS_chr4_0149-SRPC-SRC to the translocator SEC61C SRCPC and SRC dissociation
   2 H2O + 2 GTP + PAS_chr4_0149_translocate_2 -> H+ + 2 Phosphate + 2 GDP + PAS_chr4_0149_translocate_3  (cytoplasm)

14310. Biding of PAS_chr4_0149-SRPC-SRC to the translocator SEC61C alternative SRCPC and SRC dissociation
   2 H2O + 2 GTP + PAS_chr4_0149_translocate_2 -> H+ + 2 Phosphate + 2 GDP + PAS_chr4_0149_translocate_3  (cytoplasm)

14311. PAS_chr4_0149_ERNG_NG_OSTC_complex ER N-glycosylation
   2 (Glc)3(GlcNAc)2(Man)9(PP-Dol)1 + PAS_chr4_0149 -> 2 Dolichyl phosphate + PAS_chr4_0149_G3M9  (endoplasmic reticulum)

14312. PAS_chr4_0149_ERNG_FLI_NG_Cwh41p_complex ER Glycan trimming I
   2 H2O + PAS_chr4_0149_G3M9 -> 2 D-Glucose + PAS_chr4_0149_G2M9  (endoplasmic reticulum)

14313. PAS_chr4_0149_ERNG_FLII_NG_Rot2p_complex ER Glycan trimming II
   2 H2O + PAS_chr4_0149_G2M9 -> 2 D-Glucose + PAS_chr4_0149_G1M9  (endoplasmic reticulum)

14314. PAS_chr4_0149_ERNG_FLIII_NG_Rot2p_complex ER Glycan trimming III
   2 H2O + PAS_chr4_0149_G1M9 -> 2 D-Glucose + PAS_chr4_0149_M9  (endoplasmic reticulum)

14315. PAS_chr4_0149_ERNG_FLIV_NG_Mns1p_complex ER demanosylation I
   2 H2O + PAS_chr4_0149_M9 -> 2 D-Mannose + PAS_chr4_0149_M8  (endoplasmic reticulum)

14316. PAS_chr4_0149_M8_COPII_TransM_ERGL1B_sec_Sec12p_Sar1p_Sec23p_Sec24p_Bet1p_Bos1p_complex Pre budding complex forming for soluble proteins
   H2O + GTP + PAS_chr4_0149_M8 -> Phosphate + H+ + GDP + PAS_chr4_0149_M8_COP_coated  (endoplasmic reticulum)

14317. PAS_chr4_0149_M8_COPII_TransM_ERGL1B_sec_Sec12p_Sar1p_Shl23p_Lst1p_Bet1p_Bos1p_complex Pre budding complex forming for soluble proteins
   H2O + GTP + PAS_chr4_0149_M8 -> Phosphate + H+ + GDP + PAS_chr4_0149_M8_COP_coated  (endoplasmic reticulum)

14318. PAS chr4 0149 M9 ERAD misfold sec Kar2p complex
   7 ATP + 7 H2O + PAS_chr4_0149_M9 -> 7 ADP + 7 Phosphate + 7 H+ + PAS_chr4_0149_M9_misf  (endoplasmic reticulum)

14319. PAS chr4 0149 M9 ERAD2B
   PAS_chr4_0149_M9_misf -> PAS_chr4_0149_M9_misf_G1  (endoplasmic reticulum)

14320. PAS_chr4_0149_M9_ER demanosylation_s_ERAD3A_sec_Mns1p_complex
   2 H2O + PAS_chr4_0149_M9_misf_G1 -> 2 D-Mannose + PAS_chr4_0149_M9_misf_G2  (endoplasmic reticulum)

14321. PAS_chr4_0149_M9_ERNG_FL_NG_Htm1p_Pdi1P complex ER demanosylation
   2 H2O + PAS_chr4_0149_M9_misf_G2 -> 2 D-Mannose + PAS_chr4_0149_M9_misf_G3  (endoplasmic reticulum)

14322. PAS chr4 0149 M9 GPImisfoldII
   PAS_chr4_0149_M9_misf_G3 -> PAS_chr4_0149_M9_misf_G4  (endoplasmic reticulum)

14323. PAS chr4 0149 M9 sec Ubc6p Ubc7p Hrd1p Hrd3p Der1p complex
   PAS_chr4_0149_M9_misf_G4 -> PAS_chr4_0149_M9_misf_G5  (endoplasmic reticulum)

14324. PAS chr4 0149 M9 ERADM2 sec Ubc6p Ubc7p Doa10p complex
   PAS_chr4_0149_M9_misf_G4 -> PAS_chr4_0149_M9_misf_G5  (endoplasmic reticulum)

14325. PAS chr4 0149 M9 cycle accumulation
   PAS_chr4_0149_M9_misf -> PAS_chr4_0149_M9_misf2  (endoplasmic reticulum)

14326. PAS chr4 0149 M9 cycle accumulation sec acc kar2p complex
   70 ATP + 70 H2O + PAS_chr4_0149_M9_misf2 -> 70 ADP + 70 Phosphate + 70 H+ + PAS_chr4_0149_M9_misfolding_acc  (endoplasmic reticulum)

14327. PAS_chr4_0150 folding into c
   PAS_chr4_0150_peptide -> PAS_chr4_0150_folding  (cytoplasm)

14328. PAS_chr4_0150 Misfolding
   PAS_chr4_0150_folding -> PAS_chr4_0150_misfolding  (cytoplasm)

14329. PAS_chr4_0150 Misfolding
   PAS_chr4_0150_misfolding -> PAS_chr4_0150_subunit  (cytoplasm)

14330. r_PAS_chr4_0150_subunit_degradation
   674 H2O + 674 ATP + PAS_chr4_0150_subunit -> 674 H+ + 674 Phosphate + 12 L-Glutamine + 34 L-Glutamate + 674 ADP + 12 L-Methionine + 40 L-Serine + 41 L-Alanine + 31 L-Aspartate + 29 Glycine + 20 L-Asparagine + 22 L-Arginine + 3 L-Tryptophan + 14 L-Phenylalanine + 35 L-Lysine + 14 L-Tyrosine + 37 L-Threonine + 6 L-Cysteine + 44 L-Leucine + 14 L-Histidine + 48 L-Valine + 19 L-Proline + 45 L-Isoleucine  (cytoplasm)

14331. PAS_chr4_0153 signal peptide recognition
   PAS_chr4_0153_peptide -> PAS_chr4_0153_translocate_1  (cytoplasm)

14332. PAS_chr4_0153 signal peptide recognition
   PAS_chr4_0153_translocate_1 -> PAS_chr4_0153_translocate_2  (cytoplasm)

14333. Biding of PAS_chr4_0153-SRPC-SRC to the translocator SEC61C SRCPC and SRC dissociation
   2 H2O + 2 GTP + PAS_chr4_0153_translocate_2 -> H+ + 2 Phosphate + 2 GDP + PAS_chr4_0153_translocate_3  (cytoplasm)

14334. Biding of PAS_chr4_0153-SRPC-SRC to the translocator SEC61C alternative SRCPC and SRC dissociation
   2 H2O + 2 GTP + PAS_chr4_0153_translocate_2 -> H+ + 2 Phosphate + 2 GDP + PAS_chr4_0153_translocate_3  (cytoplasm)

14335. PAS_chr4_0167 folding into c
   PAS_chr4_0167_peptide -> PAS_chr4_0167_folding  (cytoplasm)

14336. PAS_chr4_0167 Misfolding
   PAS_chr4_0167_folding -> PAS_chr4_0167_misfolding  (cytoplasm)

14337. PAS_chr4_0167 Misfolding
   PAS_chr4_0167_misfolding -> PAS_chr4_0167_subunit  (cytoplasm)

14338. r_PAS_chr4_0167_subunit_degradation
   1574 H2O + 1574 ATP + PAS_chr4_0167_subunit -> 1574 H+ + 1574 Phosphate + 37 L-Glutamine + 93 L-Glutamate + 1574 ADP + 21 L-Methionine + 132 L-Serine + 65 L-Alanine + 72 L-Aspartate + 71 Glycine + 49 L-Asparagine + 62 L-Arginine + 16 L-Tryptophan + 58 L-Phenylalanine + 83 L-Lysine + 42 L-Tyrosine + 71 L-Threonine + 11 L-Cysteine + 105 L-Leucine + 25 L-Histidine + 75 L-Valine + 53 L-Proline + 71 L-Isoleucine  (cytoplasm)

14339. PAS_chr4_0173 folding into c
   PAS_chr4_0173_peptide -> PAS_chr4_0173_folding  (cytoplasm)

14340. PAS_chr4_0173 Misfolding
   PAS_chr4_0173_folding -> PAS_chr4_0173_misfolding  (cytoplasm)

14341. PAS_chr4_0173 Misfolding
   PAS_chr4_0173_misfolding -> PAS_chr4_0173_subunit  (cytoplasm)

14342. r_PAS_chr4_0173_subunit_degradation
   2381 H2O + 2381 ATP + PAS_chr4_0173_subunit -> 2381 H+ + 2381 Phosphate + 65 L-Glutamine + 118 L-Glutamate + 2381 ADP + 32 L-Methionine + 125 L-Serine + 141 L-Alanine + 111 L-Aspartate + 149 Glycine + 66 L-Asparagine + 66 L-Arginine + 25 L-Tryptophan + 74 L-Phenylalanine + 127 L-Lysine + 63 L-Tyrosine + 92 L-Threonine + 23 L-Cysteine + 154 L-Leucine + 31 L-Histidine + 161 L-Valine + 106 L-Proline + 104 L-Isoleucine  (cytoplasm)

14343. PAS_chr4_0191 folding into c
   PAS_chr4_0191_peptide -> PAS_chr4_0191_folding  (cytoplasm)

14344. PAS_chr4_0191 Misfolding
   PAS_chr4_0191_folding -> PAS_chr4_0191_misfolding  (cytoplasm)

14345. PAS_chr4_0191 Misfolding
   PAS_chr4_0191_misfolding -> PAS_chr4_0191_subunit  (cytoplasm)

14346. r_PAS_chr4_0191_subunit_degradation
   755 H2O + 755 ATP + PAS_chr4_0191_subunit -> 755 H+ + 755 Phosphate + 18 L-Glutamine + 31 L-Glutamate + 755 ADP + 16 L-Methionine + 26 L-Serine + 40 L-Alanine + 43 L-Aspartate + 31 Glycine + 27 L-Asparagine + 26 L-Arginine + 9 L-Tryptophan + 19 L-Phenylalanine + 41 L-Lysine + 22 L-Tyrosine + 39 L-Threonine + 6 L-Cysteine + 58 L-Leucine + 16 L-Histidine + 42 L-Valine + 36 L-Proline + 36 L-Isoleucine  (cytoplasm)

14347. PAS_chr4_0196 folding into c
   PAS_chr4_0196_peptide -> PAS_chr4_0196_folding  (cytoplasm)

14348. PAS_chr4_0196 Misfolding
   PAS_chr4_0196_folding -> PAS_chr4_0196_misfolding  (cytoplasm)

14349. PAS_chr4_0196 Misfolding
   PAS_chr4_0196_misfolding -> PAS_chr4_0196_subunit  (cytoplasm)

14350. r_PAS_chr4_0196_subunit_degradation
   664 H2O + 664 ATP + PAS_chr4_0196_subunit -> 664 H+ + 664 Phosphate + 16 L-Glutamine + 37 L-Glutamate + 664 ADP + 8 L-Methionine + 47 L-Serine + 28 L-Alanine + 29 L-Aspartate + 31 Glycine + 30 L-Asparagine + 23 L-Arginine + 8 L-Tryptophan + 26 L-Phenylalanine + 36 L-Lysine + 12 L-Tyrosine + 32 L-Threonine + 2 L-Cysteine + 47 L-Leucine + 13 L-Histidine + 34 L-Valine + 21 L-Proline + 32 L-Isoleucine  (cytoplasm)

14351. PAS_chr4_0197 folding into c
   PAS_chr4_0197_peptide -> PAS_chr4_0197_folding  (cytoplasm)

14352. PAS_chr4_0197 Misfolding
   PAS_chr4_0197_folding -> PAS_chr4_0197_misfolding  (cytoplasm)

14353. PAS_chr4_0197 Misfolding
   PAS_chr4_0197_misfolding -> PAS_chr4_0197_subunit  (cytoplasm)

14354. r_PAS_chr4_0197_subunit_degradation
   520 H2O + 520 ATP + PAS_chr4_0197_subunit -> 520 H+ + 520 Phosphate + 9 L-Glutamine + 36 L-Glutamate + 520 ADP + 13 L-Methionine + 25 L-Serine + 37 L-Alanine + 30 L-Aspartate + 13 Glycine + 24 L-Asparagine + 13 L-Arginine + 6 L-Tryptophan + 31 L-Phenylalanine + 34 L-Lysine + 9 L-Tyrosine + 14 L-Threonine + 6 L-Cysteine + 38 L-Leucine + 9 L-Histidine + 23 L-Valine + 10 L-Proline + 21 L-Isoleucine  (cytoplasm)

14355. PAS_chr4_0198_Post_translation_PSTA_sec_RAC_complex
   PAS_chr4_0198_peptide -> PAS_chr4_0198_translocate_1  (cytoplasm)

14356. PAS_chr4_0198_Post_translation_PSTA_sec_Ssa1_Ydj1_Snl1_complex
   H2O + ATP + PAS_chr4_0198_translocate_1 -> H+ + Phosphate + ADP + PAS_chr4_0198_translocate_2  (cytoplasm)

14357. PAS_chr4_0198_Post_translation_PSTA_sec_SEC61SEC63C_complex
   PAS_chr4_0198_translocate_2 -> PAS_chr4_0198_translocate_3  (cytoplasm)

14358. PAS_chr4_0198_ERNG_NG_OSTC_complex ER N-glycosylation
   (Glc)3(GlcNAc)2(Man)9(PP-Dol)1 + PAS_chr4_0198 -> Dolichyl phosphate + PAS_chr4_0198_G3M9  (endoplasmic reticulum)

14359. PAS_chr4_0198_ERNG_FLI_NG_Cwh41p_complex ER Glycan trimming I
   H2O + PAS_chr4_0198_G3M9 -> D-Glucose + PAS_chr4_0198_G2M9  (endoplasmic reticulum)

14360. PAS_chr4_0198_ERNG_FLII_NG_Rot2p_complex ER Glycan trimming II
   H2O + PAS_chr4_0198_G2M9 -> D-Glucose + PAS_chr4_0198_G1M9  (endoplasmic reticulum)

14361. PAS_chr4_0198_ERNG_FLIII_NG_Rot2p_complex ER Glycan trimming III
   H2O + PAS_chr4_0198_G1M9 -> D-Glucose + PAS_chr4_0198_M9  (endoplasmic reticulum)

14362. PAS_chr4_0198_ERNG_FLIV_NG_Mns1p_complex ER demanosylation I
   H2O + PAS_chr4_0198_M9 -> D-Mannose + PAS_chr4_0198_M8  (endoplasmic reticulum)

14363. PAS_chr4_0198_M8_s_COPII_normal_ERGL1A_sec_Sec12p_Sar1p_Sec23p_Sec24p_Erv29p_Bet1p_Bos1p_complex Pre budding complex forming for soluble proteins
   H2O + GTP + PAS_chr4_0198_M8 -> Phosphate + H+ + GDP + PAS_chr4_0198_M8_COP_coated  (endoplasmic reticulum)

14364. PAS_chr4_0198_M8_s_COPII_normal_ERGL1A_sec_Sec12p_Sar1p_Shl23p_Lst1p_Erv29p_Bet1p_Bos1p_complex Pre budding complex forming for soluble proteins
   H2O + GTP + PAS_chr4_0198_M8 -> Phosphate + H+ + GDP + PAS_chr4_0198_M8_COP_coated  (endoplasmic reticulum)

14365. PAS chr4 0198 M9 ERAD misfold sec Kar2p complex
   5 ATP + 5 H2O + PAS_chr4_0198_M9 -> 5 ADP + 5 Phosphate + 5 H+ + PAS_chr4_0198_M9_misf  (endoplasmic reticulum)

14366. PAS chr4 0198 M9 ERAD2B
   PAS_chr4_0198_M9_misf -> PAS_chr4_0198_M9_misf_G1  (endoplasmic reticulum)

14367. PAS_chr4_0198_M9_ER demanosylation_s_ERAD3A_sec_Mns1p_complex
   H2O + PAS_chr4_0198_M9_misf_G1 -> D-Mannose + PAS_chr4_0198_M9_misf_G2  (endoplasmic reticulum)

14368. PAS_chr4_0198_M9_ERNG_FL_NG_Htm1p_Pdi1P complex ER demanosylation
   H2O + PAS_chr4_0198_M9_misf_G2 -> D-Mannose + PAS_chr4_0198_M9_misf_G3  (endoplasmic reticulum)

14369. PAS chr4 0198 M9 GPImisfoldII
   PAS_chr4_0198_M9_misf_G3 -> PAS_chr4_0198_M9_misf_G4  (endoplasmic reticulum)

14370. PAS_chr4_0198_M9_Survaliancecplx formation of misfoled protein_Yos9p_Hrd3p_Hrd1p_Usa1p_Der1p
   PAS_chr4_0198_M9_misf_G4 -> PAS_chr4_0198_M9_misf_G5  (endoplasmic reticulum)

14371. PAS chr4 0198 M9 cycle accumulation
   PAS_chr4_0198_M9_misf -> PAS_chr4_0198_M9_misf2  (endoplasmic reticulum)

14372. PAS chr4 0198 M9 cycle accumulation sec acc kar2p complex
   50 ATP + 50 H2O + PAS_chr4_0198_M9_misf2 -> 50 ADP + 50 Phosphate + 50 H+ + PAS_chr4_0198_M9_misfolding_acc  (endoplasmic reticulum)

14373. PAS_chr4_0212 folding into c
   PAS_chr4_0212_peptide -> PAS_chr4_0212_folding  (cytoplasm)

14374. PAS_chr4_0212 Misfolding
   PAS_chr4_0212_folding -> PAS_chr4_0212_misfolding  (cytoplasm)

14375. PAS_chr4_0212 Misfolding
   PAS_chr4_0212_misfolding -> PAS_chr4_0212_subunit  (cytoplasm)

14376. r_PAS_chr4_0212_subunit_degradation
   282 H2O + 282 ATP + PAS_chr4_0212_subunit -> 282 H+ + 282 Phosphate + 3 L-Glutamine + 17 L-Glutamate + 282 ADP + 2 L-Methionine + 15 L-Serine + 20 L-Alanine + 13 L-Aspartate + 19 Glycine + 11 L-Asparagine + 9 L-Arginine + L-Tryptophan + 11 L-Phenylalanine + 20 L-Lysine + 6 L-Tyrosine + 6 L-Threonine + 20 L-Leucine + L-Histidine + 26 L-Valine + 6 L-Proline + 12 L-Isoleucine  (cytoplasm)

14377. PAS_chr4_0226 folding into c
   PAS_chr4_0226_peptide -> PAS_chr4_0226_folding  (cytoplasm)

14378. PAS_chr4_0226 Misfolding
   PAS_chr4_0226_folding -> PAS_chr4_0226_misfolding  (cytoplasm)

14379. PAS_chr4_0226 Misfolding
   PAS_chr4_0226_misfolding -> PAS_chr4_0226_subunit  (cytoplasm)

14380. r_PAS_chr4_0226_subunit_degradation
   512 H2O + 512 ATP + PAS_chr4_0226_subunit -> 512 H+ + 512 Phosphate + 16 L-Glutamine + 35 L-Glutamate + 512 ADP + 6 L-Methionine + 16 L-Serine + 31 L-Alanine + 21 L-Aspartate + 28 Glycine + 16 L-Asparagine + 18 L-Arginine + 3 L-Tryptophan + 13 L-Phenylalanine + 38 L-Lysine + 10 L-Tyrosine + 17 L-Threonine + 3 L-Cysteine + 35 L-Leucine + 6 L-Histidine + 28 L-Valine + 20 L-Proline + 35 L-Isoleucine  (cytoplasm)

14381. PAS_chr4_0233 folding into c
   PAS_chr4_0233_peptide -> PAS_chr4_0233_folding  (cytoplasm)

14382. PAS_chr4_0233 Misfolding
   PAS_chr4_0233_folding -> PAS_chr4_0233_misfolding  (cytoplasm)

14383. PAS_chr4_0233 Misfolding
   PAS_chr4_0233_misfolding -> PAS_chr4_0233_subunit  (cytoplasm)

14384. r_PAS_chr4_0233_subunit_degradation
   925 H2O + 925 ATP + PAS_chr4_0233_subunit -> 925 H+ + 925 Phosphate + 26 L-Glutamine + 46 L-Glutamate + 925 ADP + 17 L-Methionine + 52 L-Serine + 41 L-Alanine + 42 L-Aspartate + 44 Glycine + 29 L-Asparagine + 42 L-Arginine + 11 L-Tryptophan + 28 L-Phenylalanine + 30 L-Lysine + 28 L-Tyrosine + 46 L-Threonine + 16 L-Cysteine + 71 L-Leucine + 17 L-Histidine + 46 L-Valine + 33 L-Proline + 48 L-Isoleucine  (cytoplasm)

14385. PAS_chr4_0247 folding into c
   PAS_chr4_0247_peptide -> PAS_chr4_0247_folding  (cytoplasm)

14386. PAS_chr4_0247 Misfolding
   PAS_chr4_0247_folding -> PAS_chr4_0247_misfolding  (cytoplasm)

14387. PAS_chr4_0247 Misfolding
   PAS_chr4_0247_misfolding -> PAS_chr4_0247_subunit  (cytoplasm)

14388. r_PAS_chr4_0247_subunit_degradation
   274 H2O + 274 ATP + PAS_chr4_0247_subunit -> 274 H+ + 274 Phosphate + 11 L-Glutamine + 12 L-Glutamate + 274 ADP + 6 L-Methionine + 20 L-Serine + 6 L-Alanine + 12 L-Aspartate + 15 Glycine + 7 L-Asparagine + 11 L-Arginine + 6 L-Phenylalanine + 14 L-Lysine + 11 L-Tyrosine + 6 L-Threonine + 2 L-Cysteine + 28 L-Leucine + 5 L-Histidine + 11 L-Valine + 12 L-Proline + 17 L-Isoleucine  (cytoplasm)

14389. PAS_chr4_0254_Post_translation_PSTA_sec_RAC_complex
   PAS_chr4_0254_peptide -> PAS_chr4_0254_translocate_1  (cytoplasm)

14390. PAS_chr4_0254_Post_translation_PSTA_sec_Ssa1_Ydj1_Snl1_complex
   H2O + ATP + PAS_chr4_0254_translocate_1 -> H+ + Phosphate + ADP + PAS_chr4_0254_translocate_2  (cytoplasm)

14391. PAS_chr4_0254_Post_translation_PSTA_sec_SEC61SEC63C_complex
   PAS_chr4_0254_translocate_2 -> PAS_chr4_0254_translocate_3  (cytoplasm)

14392. PAS_chr4_0254_ERNG_NG_OSTC_complex ER N-glycosylation
   2 (Glc)3(GlcNAc)2(Man)9(PP-Dol)1 + PAS_chr4_0254 -> 2 Dolichyl phosphate + PAS_chr4_0254_G3M9  (endoplasmic reticulum)

14393. PAS_chr4_0254_ERNG_FLI_NG_Cwh41p_complex ER Glycan trimming I
   2 H2O + PAS_chr4_0254_G3M9 -> 2 D-Glucose + PAS_chr4_0254_G2M9  (endoplasmic reticulum)

14394. PAS_chr4_0254_ERNG_FLII_NG_Rot2p_complex ER Glycan trimming II
   2 H2O + PAS_chr4_0254_G2M9 -> 2 D-Glucose + PAS_chr4_0254_G1M9  (endoplasmic reticulum)

14395. PAS_chr4_0254_ERNG_FLIII_NG_Rot2p_complex ER Glycan trimming III
   2 H2O + PAS_chr4_0254_G1M9 -> 2 D-Glucose + PAS_chr4_0254_M9  (endoplasmic reticulum)

14396. PAS_chr4_0254_ERNG_FLIV_NG_Mns1p_complex ER demanosylation I
   2 H2O + PAS_chr4_0254_M9 -> 2 D-Mannose + PAS_chr4_0254_M8  (endoplasmic reticulum)

14397. PAS_chr4_0254_M8_COPII_TransM_ERGL1B_sec_Sec12p_Sar1p_Sec23p_Sec24p_Bet1p_Bos1p_complex Pre budding complex forming for soluble proteins
   H2O + GTP + PAS_chr4_0254_M8 -> Phosphate + H+ + GDP + PAS_chr4_0254_M8_COP_coated  (endoplasmic reticulum)

14398. PAS_chr4_0254_M8_COPII_TransM_ERGL1B_sec_Sec12p_Sar1p_Shl23p_Lst1p_Bet1p_Bos1p_complex Pre budding complex forming for soluble proteins
   H2O + GTP + PAS_chr4_0254_M8 -> Phosphate + H+ + GDP + PAS_chr4_0254_M8_COP_coated  (endoplasmic reticulum)

14399. PAS chr4 0254 M9 ERAD misfold sec Kar2p complex
   16 ATP + 16 H2O + PAS_chr4_0254_M9 -> 16 ADP + 16 Phosphate + 16 H+ + PAS_chr4_0254_M9_misf  (endoplasmic reticulum)

14400. PAS chr4 0254 M9 ERAD2B
   PAS_chr4_0254_M9_misf -> PAS_chr4_0254_M9_misf_G1  (endoplasmic reticulum)

14401. PAS_chr4_0254_M9_ER demanosylation_s_ERAD3A_sec_Mns1p_complex
   2 H2O + PAS_chr4_0254_M9_misf_G1 -> 2 D-Mannose + PAS_chr4_0254_M9_misf_G2  (endoplasmic reticulum)

14402. PAS_chr4_0254_M9_ERNG_FL_NG_Htm1p_Pdi1P complex ER demanosylation
   2 H2O + PAS_chr4_0254_M9_misf_G2 -> 2 D-Mannose + PAS_chr4_0254_M9_misf_G3  (endoplasmic reticulum)

14403. PAS chr4 0254 M9 GPImisfoldII
   PAS_chr4_0254_M9_misf_G3 -> PAS_chr4_0254_M9_misf_G4  (endoplasmic reticulum)

14404. PAS chr4 0254 M9 sec Ubc6p Ubc7p Hrd1p Hrd3p Der1p complex
   PAS_chr4_0254_M9_misf_G4 -> PAS_chr4_0254_M9_misf_G5  (endoplasmic reticulum)

14405. PAS chr4 0254 M9 ERADM2 sec Ubc6p Ubc7p Doa10p complex
   PAS_chr4_0254_M9_misf_G4 -> PAS_chr4_0254_M9_misf_G5  (endoplasmic reticulum)

14406. PAS chr4 0254 M9 cycle accumulation
   PAS_chr4_0254_M9_misf -> PAS_chr4_0254_M9_misf2  (endoplasmic reticulum)

14407. PAS chr4 0254 M9 cycle accumulation sec acc kar2p complex
   160 ATP + 160 H2O + PAS_chr4_0254_M9_misf2 -> 160 ADP + 160 Phosphate + 160 H+ + PAS_chr4_0254_M9_misfolding_acc  (endoplasmic reticulum)

14408. PAS_chr4_0255 folding into c
   PAS_chr4_0255_peptide -> PAS_chr4_0255_folding  (cytoplasm)

14409. PAS_chr4_0255 Misfolding
   PAS_chr4_0255_folding -> PAS_chr4_0255_misfolding  (cytoplasm)

14410. PAS_chr4_0255 Misfolding
   PAS_chr4_0255_misfolding -> PAS_chr4_0255_subunit  (cytoplasm)

14411. r_PAS_chr4_0255_subunit_degradation
   148 H2O + 148 ATP + PAS_chr4_0255_subunit -> 148 H+ + 148 Phosphate + 4 L-Glutamine + 16 L-Glutamate + 148 ADP + 2 L-Methionine + 6 L-Serine + 12 L-Alanine + 8 L-Aspartate + 3 Glycine + 6 L-Asparagine + 5 L-Arginine + L-Tryptophan + 3 L-Phenylalanine + 16 L-Lysine + L-Tyrosine + 4 L-Threonine + 12 L-Leucine + 4 L-Histidine + 6 L-Valine + 2 L-Proline + 4 L-Isoleucine  (cytoplasm)

14412. PAS_chr4_0259_Post_translation_PSTA_sec_RAC_complex
   PAS_chr4_0259_peptide -> PAS_chr4_0259_translocate_1  (cytoplasm)

14413. PAS_chr4_0259_Post_translation_PSTA_sec_Ssa1_Ydj1_Snl1_complex
   H2O + ATP + PAS_chr4_0259_translocate_1 -> H+ + Phosphate + ADP + PAS_chr4_0259_translocate_2  (cytoplasm)

14414. PAS_chr4_0259_Post_translation_PSTA_sec_SEC61SEC63C_complex
   PAS_chr4_0259_translocate_2 -> PAS_chr4_0259_translocate_3  (cytoplasm)

14415. PAS_chr4_0264_Post_translation_PSTA_sec_RAC_complex
   PAS_chr4_0264_peptide -> PAS_chr4_0264_translocate_1  (cytoplasm)

14416. PAS_chr4_0264_Post_translation_PSTA_sec_Ssa1_Ydj1_Snl1_complex
   H2O + ATP + PAS_chr4_0264_translocate_1 -> H+ + Phosphate + ADP + PAS_chr4_0264_translocate_2  (cytoplasm)

14417. PAS_chr4_0264_Post_translation_PSTA_sec_SEC61SEC63C_complex
   PAS_chr4_0264_translocate_2 -> PAS_chr4_0264_translocate_3  (cytoplasm)

14418. PAS_chr4_0266 folding into c
   PAS_chr4_0266_peptide -> PAS_chr4_0266_folding  (cytoplasm)

14419. PAS_chr4_0266 Misfolding
   PAS_chr4_0266_folding -> PAS_chr4_0266_misfolding  (cytoplasm)

14420. PAS_chr4_0266 Misfolding
   PAS_chr4_0266_misfolding -> PAS_chr4_0266_subunit  (cytoplasm)

14421. r_PAS_chr4_0266_subunit_degradation
   652 H2O + 652 ATP + PAS_chr4_0266_subunit -> 652 H+ + 652 Phosphate + 22 L-Glutamine + 40 L-Glutamate + 652 ADP + 16 L-Methionine + 30 L-Serine + 28 L-Alanine + 28 L-Aspartate + 27 Glycine + 22 L-Asparagine + 31 L-Arginine + 4 L-Tryptophan + 20 L-Phenylalanine + 36 L-Lysine + 24 L-Tyrosine + 29 L-Threonine + 7 L-Cysteine + 40 L-Leucine + 17 L-Histidine + 36 L-Valine + 21 L-Proline + 25 L-Isoleucine  (cytoplasm)

14422. PAS_chr4_0276 folding into c
   PAS_chr4_0276_peptide -> PAS_chr4_0276_folding  (cytoplasm)

14423. PAS_chr4_0276 Misfolding
   PAS_chr4_0276_folding -> PAS_chr4_0276_misfolding  (cytoplasm)

14424. PAS_chr4_0276 Misfolding
   PAS_chr4_0276_misfolding -> PAS_chr4_0276_subunit  (cytoplasm)

14425. r_PAS_chr4_0276_subunit_degradation
   644 H2O + 644 ATP + PAS_chr4_0276_subunit -> 644 H+ + 644 Phosphate + 25 L-Glutamine + 34 L-Glutamate + 644 ADP + 15 L-Methionine + 29 L-Serine + 31 L-Alanine + 36 L-Aspartate + 30 Glycine + 22 L-Asparagine + 22 L-Arginine + 8 L-Tryptophan + 27 L-Phenylalanine + 41 L-Lysine + 14 L-Tyrosine + 23 L-Threonine + 55 L-Leucine + 12 L-Histidine + 27 L-Valine + 22 L-Proline + 24 L-Isoleucine  (cytoplasm)

14426. PAS_chr4_0280 folding into c
   PAS_chr4_0280_peptide -> PAS_chr4_0280_folding  (cytoplasm)

14427. PAS_chr4_0280 Misfolding
   PAS_chr4_0280_folding -> PAS_chr4_0280_misfolding  (cytoplasm)

14428. PAS_chr4_0280 Misfolding
   PAS_chr4_0280_misfolding -> PAS_chr4_0280_subunit  (cytoplasm)

14429. r_PAS_chr4_0280_subunit_degradation
   312 H2O + 312 ATP + PAS_chr4_0280_subunit -> 312 H+ + 312 Phosphate + 9 L-Glutamine + 20 L-Glutamate + 312 ADP + 9 L-Methionine + 18 L-Serine + 15 L-Alanine + 11 L-Aspartate + 14 Glycine + 9 L-Asparagine + 9 L-Arginine + 3 L-Tryptophan + 5 L-Phenylalanine + 15 L-Lysine + 10 L-Tyrosine + 16 L-Threonine + 6 L-Cysteine + 21 L-Leucine + 5 L-Histidine + 18 L-Valine + 10 L-Proline + 18 L-Isoleucine  (cytoplasm)

14430. PAS_chr4_0283_Post_translation_PSTA_sec_RAC_complex
   PAS_chr4_0283_peptide -> PAS_chr4_0283_translocate_1  (cytoplasm)

14431. PAS_chr4_0283_Post_translation_PSTA_sec_Ssa1_Ydj1_Snl1_complex
   H2O + ATP + PAS_chr4_0283_translocate_1 -> H+ + Phosphate + ADP + PAS_chr4_0283_translocate_2  (cytoplasm)

14432. PAS_chr4_0283_Post_translation_PSTA_sec_SEC61SEC63C_complex
   PAS_chr4_0283_translocate_2 -> PAS_chr4_0283_translocate_3  (cytoplasm)

14433. PAS_chr4_0283_ERNG_NG_OSTC_complex ER N-glycosylation
   (Glc)3(GlcNAc)2(Man)9(PP-Dol)1 + PAS_chr4_0283 -> Dolichyl phosphate + PAS_chr4_0283_G3M9  (endoplasmic reticulum)

14434. PAS_chr4_0283_ERNG_FLI_NG_Cwh41p_complex ER Glycan trimming I
   H2O + PAS_chr4_0283_G3M9 -> D-Glucose + PAS_chr4_0283_G2M9  (endoplasmic reticulum)

14435. PAS_chr4_0283_ERNG_FLII_NG_Rot2p_complex ER Glycan trimming II
   H2O + PAS_chr4_0283_G2M9 -> D-Glucose + PAS_chr4_0283_G1M9  (endoplasmic reticulum)

14436. PAS_chr4_0283_ERNG_FLIII_NG_Rot2p_complex ER Glycan trimming III
   H2O + PAS_chr4_0283_G1M9 -> D-Glucose + PAS_chr4_0283_M9  (endoplasmic reticulum)

14437. PAS_chr4_0283_ERNG_FLIV_NG_Mns1p_complex ER demanosylation I
   H2O + PAS_chr4_0283_M9 -> D-Mannose + PAS_chr4_0283_M8  (endoplasmic reticulum)

14438. PAS_chr4_0283_M8_COPII_TransM_ERGL1B_sec_Sec12p_Sar1p_Sec23p_Sec24p_Bet1p_Bos1p_complex Pre budding complex forming for soluble proteins
   H2O + GTP + PAS_chr4_0283_M8 -> Phosphate + H+ + GDP + PAS_chr4_0283_M8_COP_coated  (endoplasmic reticulum)

14439. PAS_chr4_0283_M8_COPII_TransM_ERGL1B_sec_Sec12p_Sar1p_Shl23p_Lst1p_Bet1p_Bos1p_complex Pre budding complex forming for soluble proteins
   H2O + GTP + PAS_chr4_0283_M8 -> Phosphate + H+ + GDP + PAS_chr4_0283_M8_COP_coated  (endoplasmic reticulum)

14440. PAS chr4 0283 M9 ERAD misfold sec Kar2p complex
   5 ATP + 5 H2O + PAS_chr4_0283_M9 -> 5 ADP + 5 Phosphate + 5 H+ + PAS_chr4_0283_M9_misf  (endoplasmic reticulum)

14441. PAS chr4 0283 M9 ERAD2B
   PAS_chr4_0283_M9_misf -> PAS_chr4_0283_M9_misf_G1  (endoplasmic reticulum)

14442. PAS_chr4_0283_M9_ER demanosylation_s_ERAD3A_sec_Mns1p_complex
   H2O + PAS_chr4_0283_M9_misf_G1 -> D-Mannose + PAS_chr4_0283_M9_misf_G2  (endoplasmic reticulum)

14443. PAS_chr4_0283_M9_ERNG_FL_NG_Htm1p_Pdi1P complex ER demanosylation
   H2O + PAS_chr4_0283_M9_misf_G2 -> D-Mannose + PAS_chr4_0283_M9_misf_G3  (endoplasmic reticulum)

14444. PAS chr4 0283 M9 GPImisfoldII
   PAS_chr4_0283_M9_misf_G3 -> PAS_chr4_0283_M9_misf_G4  (endoplasmic reticulum)

14445. PAS_chr4_0283_M9_Survaliancecplx formation of misfoled protein_Yos9p_Hrd3p_Hrd1p_Usa1p_Der1p
   PAS_chr4_0283_M9_misf_G4 -> PAS_chr4_0283_M9_misf_G5  (endoplasmic reticulum)

14446. PAS chr4 0283 M9 cycle accumulation
   PAS_chr4_0283_M9_misf -> PAS_chr4_0283_M9_misf2  (endoplasmic reticulum)

14447. PAS chr4 0283 M9 cycle accumulation sec acc kar2p complex
   50 ATP + 50 H2O + PAS_chr4_0283_M9_misf2 -> 50 ADP + 50 Phosphate + 50 H+ + PAS_chr4_0283_M9_misfolding_acc  (endoplasmic reticulum)

14448. PAS_chr4_0284_Post_translation_PSTA_sec_RAC_complex
   PAS_chr4_0284_peptide -> PAS_chr4_0284_translocate_1  (cytoplasm)

14449. PAS_chr4_0284_Post_translation_PSTA_sec_Ssa1_Ydj1_Snl1_complex
   H2O + ATP + PAS_chr4_0284_translocate_1 -> H+ + Phosphate + ADP + PAS_chr4_0284_translocate_2  (cytoplasm)

14450. PAS_chr4_0284_Post_translation_PSTA_sec_SEC61SEC63C_complex
   PAS_chr4_0284_translocate_2 -> PAS_chr4_0284_translocate_3  (cytoplasm)

14451. PAS_chr4_0285 folding into c
   PAS_chr4_0285_peptide -> PAS_chr4_0285_folding  (cytoplasm)

14452. PAS_chr4_0285 Misfolding
   PAS_chr4_0285_folding -> PAS_chr4_0285_misfolding  (cytoplasm)

14453. PAS_chr4_0285 Misfolding
   PAS_chr4_0285_misfolding -> PAS_chr4_0285_subunit  (cytoplasm)

14454. r_PAS_chr4_0285_subunit_degradation
   406 H2O + 406 ATP + PAS_chr4_0285_subunit -> 406 H+ + 406 Phosphate + 8 L-Glutamine + 28 L-Glutamate + 406 ADP + 7 L-Methionine + 22 L-Serine + 28 L-Alanine + 21 L-Aspartate + 23 Glycine + 14 L-Asparagine + 10 L-Arginine + 2 L-Tryptophan + 10 L-Phenylalanine + 24 L-Lysine + 6 L-Tyrosine + 14 L-Threonine + 3 L-Cysteine + 36 L-Leucine + 4 L-Histidine + 23 L-Valine + 9 L-Proline + 22 L-Isoleucine  (cytoplasm)

14455. PAS_chr4_0287_Post_translation_PSTA_sec_RAC_complex
   PAS_chr4_0287_peptide -> PAS_chr4_0287_translocate_1  (cytoplasm)

14456. PAS_chr4_0287_Post_translation_PSTA_sec_Ssa1_Ydj1_Snl1_complex
   H2O + ATP + PAS_chr4_0287_translocate_1 -> H+ + Phosphate + ADP + PAS_chr4_0287_translocate_2  (cytoplasm)

14457. PAS_chr4_0287_Post_translation_PSTA_sec_SEC61SEC63C_complex
   PAS_chr4_0287_translocate_2 -> PAS_chr4_0287_translocate_3  (cytoplasm)

14458. PAS_chr4_0287_ERNG_NG_OSTC_complex ER N-glycosylation
   (Glc)3(GlcNAc)2(Man)9(PP-Dol)1 + PAS_chr4_0287 -> Dolichyl phosphate + PAS_chr4_0287_G3M9  (endoplasmic reticulum)

14459. PAS_chr4_0287_ERNG_FLI_NG_Cwh41p_complex ER Glycan trimming I
   H2O + PAS_chr4_0287_G3M9 -> D-Glucose + PAS_chr4_0287_G2M9  (endoplasmic reticulum)

14460. PAS_chr4_0287_ERNG_FLII_NG_Rot2p_complex ER Glycan trimming II
   H2O + PAS_chr4_0287_G2M9 -> D-Glucose + PAS_chr4_0287_G1M9  (endoplasmic reticulum)

14461. PAS_chr4_0287_ERNG_FLIII_NG_Rot2p_complex ER Glycan trimming III
   H2O + PAS_chr4_0287_G1M9 -> D-Glucose + PAS_chr4_0287_M9  (endoplasmic reticulum)

14462. PAS_chr4_0287_ERNG_FLIV_NG_Mns1p_complex ER demanosylation I
   H2O + PAS_chr4_0287_M9 -> D-Mannose + PAS_chr4_0287_M8  (endoplasmic reticulum)

14463. PAS_chr4_0287_M8_COPII_TransM_ERGL1B_sec_Sec12p_Sar1p_Sec23p_Sec24p_Bet1p_Bos1p_complex Pre budding complex forming for soluble proteins
   H2O + GTP + PAS_chr4_0287_M8 -> Phosphate + H+ + GDP + PAS_chr4_0287_M8_COP_coated  (endoplasmic reticulum)

14464. PAS_chr4_0287_M8_COPII_TransM_ERGL1B_sec_Sec12p_Sar1p_Shl23p_Lst1p_Bet1p_Bos1p_complex Pre budding complex forming for soluble proteins
   H2O + GTP + PAS_chr4_0287_M8 -> Phosphate + H+ + GDP + PAS_chr4_0287_M8_COP_coated  (endoplasmic reticulum)

14465. PAS chr4 0287 M9 ERAD misfold sec Kar2p complex
   15 ATP + 15 H2O + PAS_chr4_0287_M9 -> 15 ADP + 15 Phosphate + 15 H+ + PAS_chr4_0287_M9_misf  (endoplasmic reticulum)

14466. PAS chr4 0287 M9 ERAD2B
   PAS_chr4_0287_M9_misf -> PAS_chr4_0287_M9_misf_G1  (endoplasmic reticulum)

14467. PAS_chr4_0287_M9_ER demanosylation_s_ERAD3A_sec_Mns1p_complex
   H2O + PAS_chr4_0287_M9_misf_G1 -> D-Mannose + PAS_chr4_0287_M9_misf_G2  (endoplasmic reticulum)

14468. PAS_chr4_0287_M9_ERNG_FL_NG_Htm1p_Pdi1P complex ER demanosylation
   H2O + PAS_chr4_0287_M9_misf_G2 -> D-Mannose + PAS_chr4_0287_M9_misf_G3  (endoplasmic reticulum)

14469. PAS chr4 0287 M9 GPImisfoldII
   PAS_chr4_0287_M9_misf_G3 -> PAS_chr4_0287_M9_misf_G4  (endoplasmic reticulum)

14470. PAS_chr4_0287_M9_Survaliancecplx formation of misfoled protein_Yos9p_Hrd3p_Hrd1p_Usa1p_Der1p
   PAS_chr4_0287_M9_misf_G4 -> PAS_chr4_0287_M9_misf_G5  (endoplasmic reticulum)

14471. PAS chr4 0287 M9 cycle accumulation
   PAS_chr4_0287_M9_misf -> PAS_chr4_0287_M9_misf2  (endoplasmic reticulum)

14472. PAS chr4 0287 M9 cycle accumulation sec acc kar2p complex
   150 ATP + 150 H2O + PAS_chr4_0287_M9_misf2 -> 150 ADP + 150 Phosphate + 150 H+ + PAS_chr4_0287_M9_misfolding_acc  (endoplasmic reticulum)

14473. PAS_chr4_0294 folding into c
   PAS_chr4_0294_peptide -> PAS_chr4_0294_folding  (cytoplasm)

14474. PAS_chr4_0294 Misfolding
   PAS_chr4_0294_folding -> PAS_chr4_0294_misfolding  (cytoplasm)

14475. PAS_chr4_0294 Misfolding
   PAS_chr4_0294_misfolding -> PAS_chr4_0294_subunit  (cytoplasm)

14476. r_PAS_chr4_0294_subunit_degradation
   473 H2O + 473 ATP + PAS_chr4_0294_subunit -> 473 H+ + 473 Phosphate + 12 L-Glutamine + 14 L-Glutamate + 473 ADP + 10 L-Methionine + 34 L-Serine + 41 L-Alanine + 19 L-Aspartate + 26 Glycine + 14 L-Asparagine + 10 L-Arginine + 4 L-Tryptophan + 16 L-Phenylalanine + 14 L-Lysine + 6 L-Tyrosine + 25 L-Threonine + 3 L-Cysteine + 41 L-Leucine + 6 L-Histidine + 28 L-Valine + 22 L-Proline + 20 L-Isoleucine  (cytoplasm)

14477. PAS_chr4_0300 folding into c
   PAS_chr4_0300_peptide -> PAS_chr4_0300_folding  (cytoplasm)

14478. PAS_chr4_0300 Misfolding
   PAS_chr4_0300_folding -> PAS_chr4_0300_misfolding  (cytoplasm)

14479. PAS_chr4_0300 Misfolding
   PAS_chr4_0300_misfolding -> PAS_chr4_0300_subunit  (cytoplasm)

14480. r_PAS_chr4_0300_subunit_degradation
   549 H2O + 549 ATP + PAS_chr4_0300_subunit -> 549 H+ + 549 Phosphate + 20 L-Glutamine + 33 L-Glutamate + 549 ADP + 10 L-Methionine + 21 L-Serine + 39 L-Alanine + 36 L-Aspartate + 24 Glycine + 20 L-Asparagine + 22 L-Arginine + L-Tryptophan + 13 L-Phenylalanine + 34 L-Lysine + 6 L-Tyrosine + 22 L-Threonine + 2 L-Cysteine + 47 L-Leucine + 3 L-Histidine + 29 L-Valine + 17 L-Proline + 25 L-Isoleucine  (cytoplasm)

14481. PAS_chr4_0314 folding into c
   PAS_chr4_0314_peptide -> PAS_chr4_0314_folding  (cytoplasm)

14482. PAS_chr4_0314 Misfolding
   PAS_chr4_0314_folding -> PAS_chr4_0314_misfolding  (cytoplasm)

14483. PAS_chr4_0314 Misfolding
   PAS_chr4_0314_misfolding -> PAS_chr4_0314_subunit  (cytoplasm)

14484. r_PAS_chr4_0314_subunit_degradation
   782 H2O + 782 ATP + PAS_chr4_0314_subunit -> 782 H+ + 782 Phosphate + 21 L-Glutamine + 37 L-Glutamate + 782 ADP + 19 L-Methionine + 37 L-Serine + 40 L-Alanine + 31 L-Aspartate + 37 Glycine + 35 L-Asparagine + 25 L-Arginine + 3 L-Tryptophan + 27 L-Phenylalanine + 38 L-Lysine + 18 L-Tyrosine + 33 L-Threonine + 10 L-Cysteine + 60 L-Leucine + 19 L-Histidine + 42 L-Valine + 28 L-Proline + 43 L-Isoleucine  (cytoplasm)

14485. PAS_chr4_0330 folding into c
   PAS_chr4_0330_peptide -> PAS_chr4_0330_folding  (cytoplasm)

14486. PAS_chr4_0330 Misfolding
   PAS_chr4_0330_folding -> PAS_chr4_0330_misfolding  (cytoplasm)

14487. PAS_chr4_0330 Misfolding
   PAS_chr4_0330_misfolding -> PAS_chr4_0330_subunit  (cytoplasm)

14488. r_PAS_chr4_0330_subunit_degradation
   574 H2O + 574 ATP + PAS_chr4_0330_subunit -> 574 H+ + 574 Phosphate + 10 L-Glutamine + 31 L-Glutamate + 574 ADP + 3 L-Methionine + 30 L-Serine + 46 L-Alanine + 22 L-Aspartate + 41 Glycine + 18 L-Asparagine + 13 L-Arginine + 3 L-Tryptophan + 24 L-Phenylalanine + 25 L-Lysine + 21 L-Tyrosine + 22 L-Threonine + 42 L-Leucine + 18 L-Histidine + 27 L-Valine + 23 L-Proline + 24 L-Isoleucine  (cytoplasm)

14489. PAS_chr4_0335 folding into c
   PAS_chr4_0335_peptide -> PAS_chr4_0335_folding  (cytoplasm)

14490. PAS_chr4_0335 Misfolding
   PAS_chr4_0335_folding -> PAS_chr4_0335_misfolding  (cytoplasm)

14491. PAS_chr4_0335 Misfolding
   PAS_chr4_0335_misfolding -> PAS_chr4_0335_subunit  (cytoplasm)

14492. r_PAS_chr4_0335_subunit_degradation
   565 H2O + 565 ATP + PAS_chr4_0335_subunit -> 565 H+ + 565 Phosphate + 19 L-Glutamine + 34 L-Glutamate + 565 ADP + 11 L-Methionine + 34 L-Serine + 24 L-Alanine + 20 L-Aspartate + 26 Glycine + 28 L-Asparagine + 14 L-Arginine + 2 L-Tryptophan + 28 L-Phenylalanine + 28 L-Lysine + 15 L-Tyrosine + 17 L-Threonine + 5 L-Cysteine + 43 L-Leucine + 13 L-Histidine + 39 L-Valine + 16 L-Proline + 20 L-Isoleucine  (cytoplasm)

14493. PAS_chr4_0336 folding into c
   PAS_chr4_0336_peptide -> PAS_chr4_0336_folding  (cytoplasm)

14494. PAS_chr4_0336 Misfolding
   PAS_chr4_0336_folding -> PAS_chr4_0336_misfolding  (cytoplasm)

14495. PAS_chr4_0336 Misfolding
   PAS_chr4_0336_misfolding -> PAS_chr4_0336_subunit  (cytoplasm)

14496. r_PAS_chr4_0336_subunit_degradation
   461 H2O + 461 ATP + PAS_chr4_0336_subunit -> 461 H+ + 461 Phosphate + 16 L-Glutamine + 25 L-Glutamate + 461 ADP + 3 L-Methionine + 25 L-Serine + 30 L-Alanine + 21 L-Aspartate + 18 Glycine + 19 L-Asparagine + 11 L-Arginine + 3 L-Tryptophan + 22 L-Phenylalanine + 27 L-Lysine + 10 L-Tyrosine + 24 L-Threonine + 33 L-Leucine + 7 L-Histidine + 26 L-Valine + 18 L-Proline + 18 L-Isoleucine  (cytoplasm)

14497. PAS_chr4_0338 folding into c
   PAS_chr4_0338_peptide -> PAS_chr4_0338_folding  (cytoplasm)

14498. PAS_chr4_0338 Misfolding
   PAS_chr4_0338_folding -> PAS_chr4_0338_misfolding  (cytoplasm)

14499. PAS_chr4_0338 Misfolding
   PAS_chr4_0338_misfolding -> PAS_chr4_0338_subunit  (cytoplasm)

14500. r_PAS_chr4_0338_subunit_degradation
   334 H2O + 334 ATP + PAS_chr4_0338_subunit -> 334 H+ + 334 Phosphate + 12 L-Glutamine + 19 L-Glutamate + 334 ADP + 8 L-Methionine + 13 L-Serine + 28 L-Alanine + 10 L-Aspartate + 30 Glycine + 11 L-Asparagine + 6 L-Arginine + 11 L-Phenylalanine + 16 L-Lysine + 5 L-Tyrosine + 15 L-Threonine + 2 L-Cysteine + 25 L-Leucine + 2 L-Histidine + 21 L-Valine + 10 L-Proline + 14 L-Isoleucine  (cytoplasm)

14501. PAS_chr4_0339 folding into c
   PAS_chr4_0339_peptide -> PAS_chr4_0339_folding  (cytoplasm)